Glycolysis / Gluconeogenesis in an organism or community that the file does not name
Subsystem of E3R18 (sirno/niche_expansion_data), a genome-scale metabolic model of an organism or community that the file does not name. It holds 19 reactions and 27 genes.
The model file names no subsystems; reactions are grouped by the subsystem or pathway that their identifiers have in BiGG, VMH, KEGG or MetaCyc, so a group may be only a fragment of its pathway.

1. Alcohol dehydrogenase (ethanol, NADP) (ALCD2y), EC 1.1.1.1, 1.1.1.184, 1.1.1.2
   Ethanol + NADP+ ⇌ Acetaldehyde + H+ + NADPH  (cytosol)
   Genes: SEED_fig_6666666_289138_peg_2172

2. Enolase (ENO), EC 4.2.1.11
   D-Glycerate 2-phosphate ⇌ H2O + Phosphoenolpyruvate  (cytosol)
   Genes: SEED_fig_6666666_289138_peg_164

3. Pyruvate kinase (PYK), EC 2.7.1.40
   ADP + H+ + Phosphoenolpyruvate → ATP + Pyruvate  (cytosol)
   Genes: SEED_fig_6666666_289138_peg_1189 or SEED_fig_6666666_289138_peg_1883

4. Pyruvate dehydrogenase (PDH), EC 2.3.1.12
   CoA + NAD+ + Pyruvate → Acetyl-CoA + CO2 + NADH  (cytosol)
   Genes: SEED_fig_6666666_289138_peg_1192 or SEED_fig_6666666_289138_peg_1306 or SEED_fig_6666666_289138_peg_2596 or SEED_fig_6666666_289138_peg_3593 or SEED_fig_6666666_289138_peg_71 or (SEED_fig_6666666_289138_peg_1506 and SEED_fig_6666666_289138_peg_1964 and SEED_fig_6666666_289138_peg_2865) or (SEED_fig_6666666_289138_peg_1506 and SEED_fig_6666666_289138_peg_1964 and SEED_fig_6666666_289138_peg_2865 and SEED_fig_6666666_289138_peg_71)

5. Glycine-cleavage complex (GCCc), EC 1.8.1.4
   NAD+ + Dihydrolipolprotein → H+ + NADH + Lipoylprotein  (cytosol)
   Genes: SEED_fig_6666666_289138_peg_1192 or SEED_fig_6666666_289138_peg_3593 or SEED_fig_6666666_289138_peg_71

6. Hexokinase (D-glucose:ATP) (HEX1), EC 2.7.1.2
   ATP + D-Glucose → ADP + D-Glucose 6-phosphate + H+  (cytosol)
   Genes: SEED_fig_6666666_289138_peg_1031 or SEED_fig_6666666_289138_peg_1125

7. Glucose-6-phosphate isomerase (PGI), EC 5.3.1.9
   D-Glucose 6-phosphate ⇌ D-Fructose 6-phosphate  (cytosol)
   Genes: SEED_fig_6666666_289138_peg_3117

8. Phosphofructokinase (PFK), EC 2.7.1.11
   ATP + D-Fructose 6-phosphate → ADP + D-Fructose 1,6-bisphosphate + H+  (cytosol)
   Genes: SEED_fig_6666666_289138_peg_1897

9. Fructose-bisphosphate aldolase (FBA), EC 4.1.2.13
   D-Fructose 1,6-bisphosphate ⇌ Dihydroxyacetone phosphate + Glyceraldehyde 3-phosphate  (cytosol)
   Genes: SEED_fig_6666666_289138_peg_755

10. Triose-phosphate isomerase (TPI), EC 5.3.1.1
   Dihydroxyacetone phosphate ⇌ Glyceraldehyde 3-phosphate  (cytosol)
   Genes: SEED_fig_6666666_289138_peg_3862

11. Glyceraldehyde-3-phosphate dehydrogenase (GAPD), EC 1.2.1.59
   Glyceraldehyde 3-phosphate + NAD+ + Phosphate ⇌ 3-Phospho-D-glyceroyl phosphate + H+ + NADH  (cytosol)
   Genes: SEED_fig_6666666_289138_peg_1494

12. Phosphoglycerate kinase (PGK), EC 2.7.2.3
   3-Phospho-D-glycerate + ATP ⇌ 3-Phospho-D-glyceroyl phosphate + ADP  (cytosol)
   Genes: SEED_fig_6666666_289138_peg_299 or SEED_fig_6666666_289138_peg_3862

13. Fructose-bisphosphatase (FBP), EC 3.1.3.11
   D-Fructose 1,6-bisphosphate + H2O → D-Fructose 6-phosphate + Phosphate  (cytosol)
   Genes: SEED_fig_6666666_289138_peg_1389 or SEED_fig_6666666_289138_peg_1481

14. Phosphofructokinase (ppi-dependent (PFK_ppi), EC 2.7.1.90
   D-Fructose 6-phosphate + Diphosphate → D-Fructose 1,6-bisphosphate + H+ + Phosphate  (cytosol)
   Genes: SEED_fig_6666666_289138_peg_2697

15. PEPCK re (PEPCK_re), EC 4.1.1.32
   GTP + Oxaloacetate → CO2 + GDP + Phosphoenolpyruvate  (cytosol)
   Genes: SEED_fig_6666666_289138_peg_2664

16. Phosphoglycerate mutase (PGM), EC 5.4.2.12
   D-Glycerate 2-phosphate ⇌ 3-Phospho-D-glycerate  (cytosol)
   Genes: SEED_fig_6666666_289138_peg_1653

17. Glycogen phosphorylase (GLCP)
   Glycogen + Phosphate → D-Glucose 1-phosphate  (cytosol)

18. Glucose-1-phosphate adenylyltransferase (GLGC), EC 2.7.7.27
   ATP + D-Glucose 1-phosphate + H+ → ADPglucose + Diphosphate  (cytosol)

19. Glycogen synthase (ADPGlc) (GLCS1), EC 2.4.1.21
   ADPglucose → ADP + Glycogen + H+  (cytosol)
   Genes: SEED_fig_6666666_289138_peg_2063 or SEED_fig_6666666_289138_peg_51

Genes: SEED_fig_6666666_289138_peg_2172, SEED_fig_6666666_289138_peg_164, SEED_fig_6666666_289138_peg_755, SEED_fig_6666666_289138_peg_1389, SEED_fig_6666666_289138_peg_1481, SEED_fig_6666666_289138_peg_1494, SEED_fig_6666666_289138_peg_1192, SEED_fig_6666666_289138_peg_3593, SEED_fig_6666666_289138_peg_71, SEED_fig_6666666_289138_peg_2063, SEED_fig_6666666_289138_peg_51, SEED_fig_6666666_289138_peg_1031, SEED_fig_6666666_289138_peg_1125, SEED_fig_6666666_289138_peg_1306, SEED_fig_6666666_289138_peg_2596, SEED_fig_6666666_289138_peg_1506, SEED_fig_6666666_289138_peg_1964, SEED_fig_6666666_289138_peg_2865, SEED_fig_6666666_289138_peg_2664, SEED_fig_6666666_289138_peg_1897, SEED_fig_6666666_289138_peg_2697, SEED_fig_6666666_289138_peg_3117, SEED_fig_6666666_289138_peg_299, SEED_fig_6666666_289138_peg_3862, SEED_fig_6666666_289138_peg_1653, SEED_fig_6666666_289138_peg_1189, SEED_fig_6666666_289138_peg_1883